YH_bin_32_pep (JianfengLiu1/Biohydrogen_GEMs_iMeta): Transport, extracellular
Organism: an organism or community that the file does not name
16 reactions and 13 genes.
The model file names no subsystems; reactions are grouped by the subsystem or pathway that their identifiers have in BiGG, VMH, KEGG or MetaCyc, so a group may be only a fragment of its pathway.

1. 4 aminobutyrate reversible transport in via proton symport
   4-Aminobutanoate [extracellular space] + H+ [extracellular space] → 4-Aminobutanoate [cytosol] + H+ [cytosol]
   Genes: YH_bin_32_GM001203
   Rhea 28915, 28916; MetaNetX MNXR94994

2. Acetaldehyde reversible transport
   Acetaldehyde [extracellular space] ⇌ Acetaldehyde [cytosol]
   Genes: none (spontaneous)
   MetaNetX MNXR95212

3. Biotin uptake
   Biotin [extracellular space] + H+ [extracellular space] → Biotin [cytosol] + H+ [cytosol]
   Genes: YH_bin_32_GM001332
   MetaNetX MNXR96334

4. Benzoate transport (diffusion)
   Benzoate [extracellular space] ⇌ Benzoate [cytosol]
   Genes: none (spontaneous)
   Rhea 32811, 32812; MetaNetX MNXR96370

5. CO2 transporter via diffusion
   CO2 [extracellular space] ⇌ CO2 [cytosol]
   Genes: none (spontaneous)
   MetaNetX MNXR96810

6. Iron  II  transport
   Fe2+ [extracellular space] → Fe2+ [cytosol]
   Genes: YH_bin_32_GM001343 or YH_bin_32_GM001409 or YH_bin_32_GM002162
   Rhea 28486, 28487; MetaNetX MNXR99505

7. Guanine transport
   Guanine [extracellular space] ⇌ Guanine [cytosol]
   Genes: YH_bin_32_GM001982
   MetaNetX MNXR100465

8. H2O transport via diffusion
   H2O [extracellular space] ⇌ H2O [cytosol]
   Genes: none (spontaneous)
   Rhea 29667, 29668; MetaNetX MNXR98641

9. Sodium proton antiporter  HNA is 11
   H+ [extracellular space] + Sodium [cytosol] → H+ [cytosol] + Sodium [extracellular space]
   Genes: YH_bin_32_GM000123 or YH_bin_32_GM000124 or YH_bin_32_GM000125 or YH_bin_32_GM000126
   Rhea 29419, 29420; MetaNetX MNXR101803

10. Phosphate reversible transport via symport
   H+ [extracellular space] + Phosphate [extracellular space] → H+ [cytosol] + Phosphate [cytosol]
   Genes: YH_bin_32_GM001256 or YH_bin_32_GM001844
   Rhea 29939, 29940; MetaNetX MNXR102872

11. Spermidine transport in via proton antiport
   H+ [extracellular space] + Spermidine [cytosol] → H+ [cytosol] + Spermidine [extracellular space]
   Genes: YH_bin_32_GM000760
   Rhea 28735, 28736; MetaNetX MNXR104497

12. Thymine reversible transport via facilated diffusion
   Thymine [extracellular space] ⇌ Thymine [cytosol]
   Genes: YH_bin_32_GM001982
   MetaNetX MNXR104853

13. Uracil transport via facilated diffusion
   Uracil [extracellular space] ⇌ Uracil [cytosol]
   Genes: YH_bin_32_GM001982
   Rhea 27318, 27319; MetaNetX MNXR105147

Boundary reactions, cytosol, both ways: N-Acetyl-L-glutamate; 4-Aminobutanal.

Boundary reactions, extracellular space, both ways: Nitric oxide.